A_ferroxidans_model (morganerobert/MEMOTE-scores-Microbacterium-sp.CGR1-Acidithiobacillus-ferroxidans): Threonine and Lysine Metabolism
Organism: an organism or community that the file does not name
11 reactions.
The model file names no subsystems; reactions are grouped by the subsystem or pathway that their identifiers have in BiGG, VMH, KEGG or MetaCyc, so a group may be only a fragment of its pathway.

- ATP + L-Aspartate <-> ADP + 4-Phospho-L-aspartate in the cytoplasm. Aspartate kinase (EC 2.7.2.4), no gene assigned.
- Orthophosphate + NADP + L-Aspartate_4-semialdehyde <-> H+ + 4-Phospho-L-aspartate + NADPH in the cytoplasm. aspartate-semialdehyde dehydrogenase (EC 1.2.1.11), no gene assigned.
- 2-Oxoglutarate + N-Succinyl-LL-2,6-diaminoheptanedioate <-> L-Glutamate + N-Succinyl-L-2-amino-6-oxoheptanedioate in the cytoplasm. succinyldiaminopimelate transaminase (EC 2.6.1.17), no gene assigned.
- H2O + Succinyl-CoA + 2,3,4,5-Tetrahydrodipicolinate <-> N-Succinyl-L-2-amino-6-oxoheptanedioate + CoA in the cytoplasm. tetrahydrodipicolinate succinylase (EC 2.3.1.117), no gene assigned.
- NADP + 2,3,4,5-Tetrahydrodipicolinate <-> H+ + NADPH + 2,3-Dihydrodipicolinate in the cytoplasm. dihydrodipicolinate reductase (NADPH) (EC 1.3.1.26), no gene assigned.
- Pyruvate + L-Aspartate_4-semialdehyde <-> H+ + 2 H2O + 2,3-Dihydrodipicolinate in the cytoplasm. dihydrodipicolinate synthase, no gene assigned.
- H2O + N-Succinyl-LL-2,6-diaminoheptanedioate <-> LL-2,6-Diaminoheptanedioate + Succinate in the cytoplasm. succinyl-diaminopimelate desuccinylase (EC 3.5.1.18), no gene assigned.
- LL-2,6-Diaminoheptanedioate <-> meso-2,6-Diaminoheptanedioate in the cytoplasm. diaminopimelate epimerase (EC 5.1.1.7), no gene assigned.
- H+ + meso-2,6-Diaminoheptanedioate <-> CO2 + L-Lysine in the cytoplasm. diaminopimelate decarboxylase (EC 4.1.1.20), no gene assigned.
- NADP + L-Homoserine <-> H+ + NADPH + L-Aspartate_4-semialdehyde in the cytoplasm. homoserine dehydrogenase (NADPH) (EC 1.1.1.3), no gene assigned.
- H2O + O-Phospho-L-homoserine -> Orthophosphate + L-Threonine in the cytoplasm. threonine synthase (EC 4.2.3.1), no gene assigned.